Sinorhizobium meliloti 1021 (ModelSEED/ProjectNotebooks): Pentose and glucuronate interconversions
Organism: Sinorhizobium meliloti 1021
13 reactions and 16 genes.
The model file names no subsystems; reactions are grouped by the subsystem or pathway that their identifiers have in BiGG, VMH, KEGG or MetaCyc, so a group may be only a fragment of its pathway.

1. D-Galacturonate ketol-isomerase (rxn01457), EC 5.3.1.12
   D-Galacturonate <-> D-Tagaturonate  (cytosol)
   Genes: peg_5565

2. D-Glucuronate ketol-isomerase (rxn01080), EC 5.3.1.12
   Glucuronate <-> D-Fructuronate  (cytosol)
   Genes: peg_5565

3. D-Mannonate:NAD+ 5-oxidoreductase (rxn01775), EC 1.1.1.57
   NAD + D-Mannonate <-> D-Fructuronate + H+ + NADH  (cytosol)
   Genes: peg_6076

4. D-Xylose ketol-isomerase (rxn01044), EC 5.3.1.5
   Xylose <-> D-Lyxulose  (cytosol)
   Genes: peg_4188

5. Xylitol:NAD+ 2-oxidoreductase (D-xylulose-forming) (rxn01385), EC 1.1.1.9
   NAD + Xylitol <-> D-Lyxulose + H+ + NADH  (cytosol)
   Genes: peg_3820

6. ATP:D-xylulose 5-phosphotransferase (rxn01199), EC 2.7.1.17
   D-Lyxulose + ATP <-> ADP + D-Xylulose5-phosphate  (cytosol)
   Genes: peg_3863 or peg_4189 or peg_3855 or peg_3856

7. 2,5-dioxopentanoate:NADP+ 5-oxidoreductase (rxn00196), EC 1.2.1.26, 1.2.1.3
   NADP + H2O + 2,5-Dioxopentanoate <-> 2-Oxoglutarate + NADPH + 2 H+  (cytosol)
   Genes: peg_4887

8. D-Xylonate hydro-lyase (rxn01753), EC 4.2.1.82
   D-Xylonate -> H2O + 2-Dehydro-3-deoxy-D-xylonate  (cytosol)
   Genes: peg_126

9. ATP:L-rhamnulose 1-phosphotransferase (rxn01390), EC 2.7.1.5
   L-Lyxulose + ATP <-> L-Xylulose 1-phosphate + ADP  (cytosol)
   Genes: peg_1929

10. UTP:alpha-D-glucose-1-phosphate uridylyltransferase (rxn00213), EC 2.7.7.9
   UTP + Glucose-1-phosphate <-> PPi + UDP-glucose  (cytosol)
   Genes: peg_5720 or peg_4101

11. UDPglucose:NAD+ oxidoreductase (rxn00211), EC 1.1.1.22
   H2O + 2 NAD + UDP-glucose <-> UDPglucuronate + 3 H+ + 2 NADH  (cytosol)
   Genes: peg_2376

12. D-Altronate hydro-lyase (rxn01122), EC 4.2.1.7
   D-Altronate -> H2O + 2-keto-3-deoxygluconate  (cytosol)
   Genes: peg_1312

13. ATP:D-ribulose 5-phosphotransferase (rxn01114), EC 2.7.1.16, 2.7.1.47
   ATP + D-Ribulose <-> ADP + D-Ribulose5-phosphate  (cytosol)
   Genes: peg_3732

Genes: peg_5565, peg_4188, peg_4887, peg_126, peg_6076, peg_3820, peg_1929, peg_2376, peg_5720, peg_4101, peg_1312, peg_3732, peg_3863, peg_4189, peg_3855, peg_3856